One subsystem of SRR9220324.asm1 (Gibbons-Lab/2021_microbiome_course_data), a genome-scale metabolic model of an organism or community that the file does not name: 6 reactions.
The model file names no subsystems; reactions are grouped by the subsystem or pathway that their identifiers have in BiGG, VMH, KEGG or MetaCyc, so a group may be only a fragment of its pathway.

1. Acetamide transport, extracellular
   Acetamide [extracellular space] => Acetamide [cytosol]

2. Release of biotin across the basolatral membrane
   Biotin [cytosol] <=> Biotin [extracellular space]

3. DHPt
   4,5-dihydroxy-2,3-pentanedione [cytosol] => 4,5-dihydroxy-2,3-pentanedione [extracellular space]

4. IBTOLt
   Isobutanol [cytosol] => Isobutanol [extracellular space]

5. Transport of (R)-Pantothenate
   (R)-Pantothenate [extracellular space] <=> (R)-Pantothenate [cytosol]

6. Thiamine transprot (passive - red blood cell)
   Thiamin [extracellular space] <=> Thiamin [cytosol]

Subsystem: Transport of unknown mechanism